# 2-Oxocarboxylic acid metabolism - Bifidobacterium breve NCFB 2258
KEGG pathway bbrn01210
Organism: Bifidobacterium breve NCFB 2258 (Prokaryotes > Bacteria > Actinomycetota > Bifidobacterium)
Projected from a reference pathway through KEGG orthologs, so not all of it need apply to this organism.
Class: Pathway map

2-Oxocarboxylic acids, also called 2-oxo acids and alpha-keto acids, are the most elementary set of metabolites that includes pyruvate (2-oxopropanoate), 2-oxobutanoate, oxaloacetate (2-oxosuccinate) and 2-oxoglutarate. This diagram illustrates the architecture of chain extension and modification reaction modules for 2-oxocarboxylic acids. The chain extension module RM001 is a tricarboxylic pathway where acetyl-CoA derived carbon is used to extend the chain length by one. The chain modification modules RM002 (including RM032) and RM033, together with a reductive amination step (RC00006 or RC00036), generate basic and branched-chain amino acids, respectively. The modification module RM030 is used in the biosynthesis of glucosinolates, a class of plant secondary metabolites, for conversion to oxime followed by addition of thio-glucose moiety. Furthermore, the chain extension from 2-oxoadipate to 2-oxosuberate is followed by coenzyme B biosynthesis in methonogenic archaea.

Valine/isoleucine biosynthesis, pyruvate => valine / 2-oxobutanoate => isoleucine (module M00019, complete in this genome)
Step 1: Pyruvate => (S)-2-Acetolactate. (S)-2-Acetolactate + CO2 <=> 2 Pyruvate (R00226, EC 2.2.1.6). Catalysed by acetolactate synthase I/II/III large subunit: B2258_0363; acetolactate synthase I/III small subunit: B2258_0362.
Step 2: (S)-2-Acetolactate <=> 3-Hydroxy-3-methyl-2-oxobutanoic acid (R05071, EC 1.1.1.86). Catalysed by ketol-acid reductoisomerase: B2258_0096, B2258_0097.
Step 3: 3-Hydroxy-3-methyl-2-oxobutanoic acid => (R)-2,3-Dihydroxy-3-methylbutanoate. (R)-2,3-Dihydroxy-3-methylbutanoate + NADP+ <=> 3-Hydroxy-3-methyl-2-oxobutanoic acid + NADPH + H+ (R04440, EC 1.1.1.86). Catalysed by ketol-acid reductoisomerase: B2258_0096, B2258_0097.
- Alternative to steps 2-3: (S)-2-Acetolactate => (R)-2,3-Dihydroxy-3-methylbutanoate. (R)-2,3-Dihydroxy-3-methylbutanoate + NADP+ <=> (S)-2-Acetolactate + NADPH + H+ (R04439, EC 1.1.1.86). Catalysed by ketol-acid reductoisomerase: B2258_0096, B2258_0097.
Step 4: (R)-2,3-Dihydroxy-3-methylbutanoate => 3-Methyl-2-oxobutanoic acid. (R)-2,3-Dihydroxy-3-methylbutanoate <=> 3-Methyl-2-oxobutanoic acid + H2O (R04441, EC 4.2.1.9). Catalysed by dihydroxy-acid dehydratase: B2258_1372.
Step 5: 3-Methyl-2-oxobutanoic acid <=> L-Valine. L-Valine + 2-Oxoglutarate <=> 3-Methyl-2-oxobutanoic acid + L-Glutamate (R01214, EC 2.6.1.42). Catalysed by branched-chain amino acid aminotransferase: B2258_0893.
Step 6: New starting compound: 2-Oxobutanoate => (S)-2-Aceto-2-hydroxybutanoate. Pyruvate + 2-Oxobutanoate <=> (S)-2-Aceto-2-hydroxybutanoate + CO2 (R08648, EC 2.2.1.6). Catalysed by acetolactate synthase I/II/III large subunit: B2258_0363; acetolactate synthase I/III small subunit: B2258_0362.
Step 7: (S)-2-Aceto-2-hydroxybutanoate <=> (R)-3-Hydroxy-3-methyl-2-oxopentanoate (R05069, EC 1.1.1.86). Catalysed by ketol-acid reductoisomerase: B2258_0096, B2258_0097.
Step 8: (R)-3-Hydroxy-3-methyl-2-oxopentanoate => (R)-2,3-Dihydroxy-3-methylpentanoate. (R)-2,3-Dihydroxy-3-methylpentanoate + NADP+ <=> (R)-3-Hydroxy-3-methyl-2-oxopentanoate + NADPH + H+ (R05068, EC 1.1.1.86). Catalysed by ketol-acid reductoisomerase: B2258_0096, B2258_0097.
Step 9: (R)-2,3-Dihydroxy-3-methylpentanoate => (S)-3-Methyl-2-oxopentanoic acid. (R)-2,3-Dihydroxy-3-methylpentanoate <=> (S)-3-Methyl-2-oxopentanoic acid + H2O (R05070, EC 4.2.1.9). Catalysed by dihydroxy-acid dehydratase: B2258_1372.
Step 10: (S)-3-Methyl-2-oxopentanoic acid <=> L-Isoleucine. L-Isoleucine + 2-Oxoglutarate <=> (S)-3-Methyl-2-oxopentanoic acid + L-Glutamate (R02199, EC 2.6.1.42). Catalysed by branched-chain amino acid aminotransferase: B2258_0893.

Citrate cycle, first carbon oxidation, oxaloacetate => 2-oxoglutarate (module M00010, complete in this genome)
Step 1: Oxaloacetate + Acetyl-CoA => Citrate. Citrate + CoA <=> Acetyl-CoA + H2O + Oxaloacetate (R00351, EC 2.3.3.1). Catalysed by citrate synthase: B2258_1441.
Step 2: Citrate => Isocitrate. Citrate <=> cis-Aconitate + H2O (R01325, EC 4.2.1.3). Catalysed by aconitate hydratase: B2258_1168. Then: Isocitrate <=> cis-Aconitate + H2O (R01900, EC 4.2.1.3). Catalysed by aconitate hydratase: B2258_1168. Alternatively: Citrate <=> Isocitrate (R01324, EC 4.2.1.3). Catalysed by aconitate hydratase: B2258_1168.
Step 3: Isocitrate => 2-Oxoglutarate. Isocitrate + NADP+ <=> Oxalosuccinate + NADPH + H+ (R01899, EC 1.1.1.42). Catalysed by isocitrate dehydrogenase: B2258_1079. Then: Oxalosuccinate <=> 2-Oxoglutarate + CO2 (R00268, EC 1.1.1.42). Catalysed by isocitrate dehydrogenase: B2258_1079. Alternatively: Isocitrate + NADP+ <=> 2-Oxoglutarate + CO2 + NADPH + H+ (R00267, EC 1.1.1.42). Catalysed by isocitrate dehydrogenase: B2258_1079.

Ornithine biosynthesis, glutamate => ornithine (module M00028, complete in this genome)
Step 1: L-Glutamate => N-Acetyl-L-glutamate. Acetyl-CoA + L-Glutamate <=> CoA + N-Acetyl-L-glutamate (R00259, EC 2.3.1.1). Catalysed by glutamate N-acetyltransferase / amino-acid N-acetyltransferase: B2258_0651.
Step 2: N-Acetyl-L-glutamate => N-Acetyl-L-glutamate 5-phosphate. ATP + N-Acetyl-L-glutamate <=> ADP + N-Acetyl-L-glutamate 5-phosphate (R02649, EC 2.7.2.8). Catalysed by acetylglutamate kinase: B2258_0652.
Step 3: N-Acetyl-L-glutamate 5-phosphate => N-Acetyl-L-glutamate 5-semialdehyde. N-Acetyl-L-glutamate 5-semialdehyde + Orthophosphate + NADP+ <=> N-Acetyl-L-glutamate 5-phosphate + NADPH + H+ (R03443, EC 1.2.1.38). Catalysed by N-acetyl-gamma-glutamyl-phosphate reductase: B2258_0650.
Step 4: N-Acetyl-L-glutamate 5-semialdehyde => N-Acetylornithine. N-Acetylornithine + 2-Oxoglutarate <=> N-Acetyl-L-glutamate 5-semialdehyde + L-Glutamate (R02283, EC 2.6.1.11). Catalysed by acetylornithine/N-succinyldiaminopimelate aminotransferase: B2258_0653.
Step 5: N-Acetylornithine => L-Ornithine. N-Acetylornithine + L-Glutamate <=> L-Ornithine + N-Acetyl-L-glutamate (R02282, EC 2.3.1.35). Catalysed by glutamate N-acetyltransferase / amino-acid N-acetyltransferase: B2258_0651.

Leucine biosynthesis, 2-oxoisovalerate => 2-oxoisocaproate (module M00432, complete in this genome)
Step 1: 3-Methyl-2-oxobutanoic acid + Acetyl-CoA => alpha-Isopropylmalate. alpha-Isopropylmalate + CoA <=> Acetyl-CoA + 3-Methyl-2-oxobutanoic acid + H2O (R01213, EC 2.3.3.13). Catalysed by 2-isopropylmalate synthase: B2258_0153.
Step 2: alpha-Isopropylmalate => (2R,3S)-3-Isopropylmalate. alpha-Isopropylmalate <=> 2-Isopropylmaleate + H2O (R03968, EC 4.2.1.33). Catalysed by 3-isopropylmalate/(R)-2-methylmalate dehydratase large subunit: B2258_1790; 3-isopropylmalate/(R)-2-methylmalate dehydratase small subunit: B2258_1789. Then: (2R,3S)-3-Isopropylmalate <=> 2-Isopropylmaleate + H2O (R04001, EC 4.2.1.33). Catalysed by 3-isopropylmalate/(R)-2-methylmalate dehydratase large subunit: B2258_1790; 3-isopropylmalate/(R)-2-methylmalate dehydratase small subunit: B2258_1789.
Step 3: (2R,3S)-3-Isopropylmalate => 4-Methyl-2-oxopentanoate. (2R,3S)-3-Isopropylmalate + NAD+ <=> (2S)-2-Isopropyl-3-oxosuccinate + NADH + H+ (R04426, EC 1.1.1.85). Catalysed by 3-isopropylmalate dehydrogenase: B2258_0437. Then: 4-Methyl-2-oxopentanoate + CO2 <=> (2S)-2-Isopropyl-3-oxosuccinate (R01652). Non-enzymatic.

Isoleucine biosynthesis, pyruvate => 2-oxobutanoate (module M00535, partly present)
Step 1: Pyruvate => (R)-2-Methylmalate. Reaction R07399. No gene is listed for this step.
Step 2: (R)-2-Methylmalate => 2-Methylmaleate. (R)-2-Methylmalate <=> 2-Methylmaleate + H2O (R03896, EC 4.2.1.35). Catalysed by 3-isopropylmalate/(R)-2-methylmalate dehydratase large subunit: B2258_1790; 3-isopropylmalate/(R)-2-methylmalate dehydratase small subunit: B2258_1789.
Step 3: 2-Methylmaleate => D-erythro-3-Methylmalate. 2-Methylmaleate + H2O <=> D-erythro-3-Methylmalate (R03898, EC 4.2.1.35). Catalysed by 3-isopropylmalate/(R)-2-methylmalate dehydratase large subunit: B2258_1790; 3-isopropylmalate/(R)-2-methylmalate dehydratase small subunit: B2258_1789.
Step 4: D-erythro-3-Methylmalate => 2-Oxobutanoate. 2-Oxobutanoate + CO2 + NADH + H+ <=> D-erythro-3-Methylmalate + NAD+ (R00994, EC 1.1.1.85). Catalysed by 3-isopropylmalate dehydrogenase: B2258_0437.

Further reactions
- L-Aspartate => 4-Phospho-L-aspartate. ATP + L-Aspartate <=> ADP + 4-Phospho-L-aspartate (R00480, EC 2.7.2.4). Catalysed by aspartate kinase: B2258_0134.
- 4-Phospho-L-aspartate => L-Aspartate 4-semialdehyde. L-Aspartate 4-semialdehyde + Orthophosphate + NADP+ <=> 4-Phospho-L-aspartate + NADPH + H+ (R02291, EC 1.2.1.11). Catalysed by aspartate-semialdehyde dehydrogenase: B2258_0136.
- 2-Oxoglutarate <=> L-Glutamate. L-Alanine + 2-Oxoglutarate <=> Pyruvate + L-Glutamate (R00258, EC 2.6.1.2). Catalysed by alanine-synthesizing transaminase: B2258_0964.
- Links 2-Oxoglutarate + L-Phenylalanine and L-Glutamate + Phenylpyruvate. L-Phenylalanine + 2-Oxoglutarate <=> Phenylpyruvate + L-Glutamate (R00694, EC 2.6.1.1). Catalysed by aspartate aminotransferase: B2258_1751; aspartate aminotransferase: B2258_0953.
- Links 2-Oxoglutarate + L-Tyrosine and L-Glutamate + 3-(4-Hydroxyphenyl)pyruvate. L-Tyrosine + 2-Oxoglutarate <=> 3-(4-Hydroxyphenyl)pyruvate + L-Glutamate (R00734, EC 2.6.1.1). Catalysed by aspartate aminotransferase: B2258_1751; aspartate aminotransferase: B2258_0953.
- 2-Oxoglutarate => Succinyl-CoA. 2-Oxoglutarate + CoA + NAD+ <=> Succinyl-CoA + CO2 + NADH + H+ (R08549, EC 1.2.1.105). Catalysed by dihydrolipoyl dehydrogenase: B2258_0640.
- 2-Oxoadipate => Glutaryl-CoA. 2-Oxoadipate + CoA + NAD+ <=> Glutaryl-CoA + CO2 + NADH + H+ (R01933, EC 1.2.1.-). Catalysed by dihydrolipoyl dehydrogenase: B2258_0640.
- Pyruvate => Acetyl-CoA. Pyruvate + CoA + NAD+ <=> Acetyl-CoA + CO2 + NADH + H+ (R00209, EC 1.2.1.104). Catalysed by dihydrolipoyl dehydrogenase: B2258_0640.
- (S)-2-Acetolactate => (R)-Acetoin. (S)-2-Acetolactate <=> (R)-Acetoin + CO2 (R02948, EC 4.1.1.5). Catalysed by acetolactate decarboxylase: B2258_1657.
- 3-Methyl-2-oxobutanoic acid => 2-Methylpropanoyl-CoA. 3-Methyl-2-oxobutanoic acid + CoA + NAD+ <=> 2-Methylpropanoyl-CoA + CO2 + NADH + H+ (R01210, EC 1.2.1.25). Catalysed by dihydrolipoyl dehydrogenase: B2258_0640.
- 2-Oxobutanoate <=> (S)-2-Aminobutanoate. (S)-2-Aminobutanoate + 2-Oxoglutarate <=> 2-Oxobutanoate + L-Glutamate (R10991, EC 2.6.1.42). Catalysed by branched-chain amino acid aminotransferase: B2258_0893.
- (S)-3-Methyl-2-oxopentanoic acid => (S)-2-Methylbutanoyl-CoA. (S)-3-Methyl-2-oxopentanoic acid + CoA + NAD+ <=> (S)-2-Methylbutanoyl-CoA + CO2 + NADH + H+ (R03171, EC 1.2.1.25). Catalysed by dihydrolipoyl dehydrogenase: B2258_0640.
- Oxaloacetate <=> L-Aspartate. L-Aspartate + 2-Oxoglutarate <=> Oxaloacetate + L-Glutamate (R00355, EC 2.6.1.1). Catalysed by aspartate aminotransferase: B2258_1751; aspartate aminotransferase: B2258_0953.
- alpha-Isopropylmalate => (2R,3S)-3-Isopropylmalate. (2R,3S)-3-Isopropylmalate <=> alpha-Isopropylmalate (R10170, EC 4.2.1.33). Catalysed by 3-isopropylmalate/(R)-2-methylmalate dehydratase large subunit: B2258_1790; 3-isopropylmalate/(R)-2-methylmalate dehydratase small subunit: B2258_1789.
- (2R,3S)-3-Isopropylmalate => 4-Methyl-2-oxopentanoate. (2R,3S)-3-Isopropylmalate + NAD+ <=> 4-Methyl-2-oxopentanoate + CO2 + NADH + H+ (R10052, EC 1.1.1.85). Catalysed by 3-isopropylmalate dehydrogenase: B2258_0437.
- 4-Methyl-2-oxopentanoate <=> L-Leucine. L-Leucine + 2-Oxoglutarate <=> 4-Methyl-2-oxopentanoate + L-Glutamate (R01090, EC 2.6.1.42). Catalysed by branched-chain amino acid aminotransferase: B2258_0893.
- 4-Methyl-2-oxopentanoate => 3-Methylbutanoyl-CoA. 4-Methyl-2-oxopentanoate + CoA + NAD+ <=> 3-Methylbutanoyl-CoA + CO2 + NADH + H+ (R01651, EC 1.2.1.25). Catalysed by dihydrolipoyl dehydrogenase: B2258_0640.
- 2-(2'-Methylthio)ethylmalic acid <=> 3-(2'-Methylthio)ethylmalic acid (R08620, EC 4.2.1.170). Catalysed by 3-isopropylmalate/(R)-2-methylmalate dehydratase large subunit: B2258_1790.
- Links 2-Oxo-5-methylthiopentanoic acid and Homomethionine. 2-Oxo-5-methylthiopentanoic acid + L-Amino acid <=> Homomethionine + 2-Oxo acid (R08622, EC 2.6.1.-). Catalysed by branched-chain amino acid aminotransferase: B2258_0893.
- 2-(3'-Methylthio)propylmalic acid <=> 3-(3'-Methylthio)propylmalic acid (R08624, EC 4.2.1.170). Catalysed by 3-isopropylmalate/(R)-2-methylmalate dehydratase large subunit: B2258_1790.
- Links 2-Oxo-6-methylthiohexanoic acid and Dihomomethionine. 2-Oxo-6-methylthiohexanoic acid + L-Amino acid <=> Dihomomethionine + 2-Oxo acid (R08626, EC 2.6.1.-). Catalysed by branched-chain amino acid aminotransferase: B2258_0893.
- 2-(4'-Methylthio)butylmalic acid <=> 3-(4'-Methylthio)butylmalic acid (R08628, EC 4.2.1.170). Catalysed by 3-isopropylmalate/(R)-2-methylmalate dehydratase large subunit: B2258_1790.
- 2-(5'-Methylthio)pentylmalic acid <=> 3-(5'-Methylthio)pentylmalic acid (R08634, EC 4.2.1.170). Catalysed by 3-isopropylmalate/(R)-2-methylmalate dehydratase large subunit: B2258_1790.
- 2-(6'-Methylthio)hexylmalic acid <=> 3-(6'-Methylthio)hexylmalic acid (R08641, EC 4.2.1.170). Catalysed by 3-isopropylmalate/(R)-2-methylmalate dehydratase large subunit: B2258_1790.
- 2-(7'-Methylthio)heptylmalic acid <=> 3-(7'-Methylthio)heptylmalic acid (R08645, EC 4.2.1.170). Catalysed by 3-isopropylmalate/(R)-2-methylmalate dehydratase large subunit: B2258_1790.

Modules complete in this genome
- Valine/isoleucine biosynthesis, pyruvate => valine / 2-oxobutanoate => isoleucine (M00019)
- Ornithine biosynthesis, glutamate => ornithine (M00028)
- Citrate cycle, first carbon oxidation, oxaloacetate => 2-oxoglutarate (M00010)
- Leucine biosynthesis, 2-oxoisovalerate => 2-oxoisocaproate (M00432)
